Pathway: Metabolic pathways - Streptomyces cinnabarinus (part 9 of 9)
KEGG pathway scir01100
Organism: Streptomyces cinnabarinus (Prokaryotes > Bacteria > Actinomycetota > Streptomyces)
Derived from the reference map by orthology, which does not show that the pathway is active here.

Further reactions:
  N-Methylhistamine <=> Methylimidazole acetaldehyde. N-Methylhistamine + H2O + Oxygen <=> Methylimidazole acetaldehyde + Ammonia + Hydrogen peroxide (R04674, EC 1.4.3.4). Catalysed by monoamine oxidase: STRCI_008081.
  Mannitol <=> D-Mannitol 1-phosphate. D-Mannitol 1-phosphate + H2O <=> Mannitol + Orthophosphate (R02167, EC 3.1.3.22). Catalysed by mannitol-1-/sugar-/sorbitol-6-phosphatase: STRCI_001622, STRCI_002589, STRCI_007737.
  Nicotinamide-beta-riboside <=> Nicotinamide. Nicotinamide-beta-riboside + Orthophosphate <=> Nicotinamide + alpha-D-Ribose 1-phosphate (R02294, EC 2.4.2.1). Catalysed by purine-nucleoside phosphorylase: STRCI_005100.
  Nicotinamide-beta-riboside <=> Nicotinamide D-ribonucleotide. Nicotinamide D-ribonucleotide + H2O <=> Nicotinamide-beta-riboside + Orthophosphate (R02323, EC 3.1.3.5). Catalysed by 5'-nucleotidase: STRCI_003872; 5'-nucleotidase: STRCI_003207.
  Nicotinamide D-ribonucleotide <=> NAD+. NAD+ + H2O <=> AMP + Nicotinamide D-ribonucleotide (R00103, EC 3.6.1.22). Catalysed by NAD+ diphosphatase: nudC.
  Nicotinamide D-ribonucleotide <=> NAD+. ATP + Nicotinamide D-ribonucleotide <=> Diphosphate + NAD+ (R00137, EC 2.7.7.18). Catalysed by nicotinate-nucleotide adenylyltransferase: nadD.
  Nicotinamide D-ribonucleotide <=> Nicotinate D-ribonucleotide. Nicotinamide D-ribonucleotide + H2O <=> Nicotinate D-ribonucleotide + Ammonia (R02322, EC 3.5.1.42). Catalysed by nicotinamide-nucleotide amidase: STRCI_005943.
  L-Rhamnose <=> L-Rhamnulose (R02437, EC 5.3.1.14). Catalysed by L-rhamnose isomerase / sugar isomerase: rhaI (STRCI_007321).
  L-Rhamnulose <=> L-Rhamnulose 1-phosphate. ATP + L-Rhamnulose <=> ADP + L-Rhamnulose 1-phosphate (R03014, EC 2.7.1.5). Catalysed by rhamnulokinase: STRCI_007319.
  Deoxycytidine <=> Deoxyuridine. Deoxycytidine + H2O <=> Deoxyuridine + Ammonia (R02485, EC 3.5.4.5). Catalysed by cytidine deaminase: STRCI_005065.
  Deoxyuridine <=> dUMP. ATP + Deoxyuridine <=> ADP + dUMP (R02099, EC 2.7.1.21). Catalysed by thymidine kinase: STRCI_006034.
  Deoxyuridine <=> dUMP. dUMP + H2O <=> Deoxyuridine + Orthophosphate (R02102, EC 3.1.3.5). Catalysed by 5'-nucleotidase: STRCI_003872; 5'-nucleotidase: STRCI_003207.
  Deoxyuridine <=> Uracil. Deoxyuridine + Orthophosphate <=> Uracil + 2-Deoxy-D-ribose 1-phosphate (R02484, EC 2.4.2.4, 2.4.2.1). Catalysed by thymidine phosphorylase: STRCI_005066; purine-nucleoside phosphorylase: STRCI_005100.
  (R)-S-Lactoylglutathione <=> Methylglyoxal. (R)-S-Lactoylglutathione <=> Glutathione + Methylglyoxal (R02530, EC 4.4.1.5). Catalysed by lactoylglutathione lyase: STRCI_002943.
  beta-D-Fructose 6-phosphate <=> alpha-D-Glucose 6-phosphate. alpha-D-Glucose 6-phosphate <=> beta-D-Fructose 6-phosphate (R02740, EC 5.3.1.9). Catalysed by glucose-6-phosphate isomerase: pgi.
  2-Deoxy-D-ribose 5-phosphate <=> D-Glyceraldehyde 3-phosphate. 2-Deoxy-D-ribose 5-phosphate <=> D-Glyceraldehyde 3-phosphate + Acetaldehyde (R01066, EC 4.1.2.4). Catalysed by deoxyribose-phosphate aldolase: deoC (STRCI_005096).
  2-Deoxy-D-ribose 5-phosphate <=> Deoxyribose. 2-Deoxy-D-ribose 5-phosphate + ADP <=> Deoxyribose + ATP (R02750, EC 2.7.1.15). Catalysed by ribokinase: rbsK, STRCI_003091.
  3-Oxoacyl-[acyl-carrier protein] <=> (3R)-3-Hydroxyacyl-[acyl-carrier protein]. (3R)-3-Hydroxyacyl-[acyl-carrier protein] + NADP+ <=> 3-Oxoacyl-[acyl-carrier protein] + NADPH + H+ (R02767, EC 1.1.1.100). Catalysed by 3-oxoacyl-[acyl-carrier protein] reductase: STRCI_000221, STRCI_001052, fabG, STRCI_001956, STRCI_002219, STRCI_005947, STRCI_006081, STRCI_006497.
  UDP-N-acetylmuramoyl-L-alanine <=> UDP-N-acetylmuramoyl-L-alanyl-D-glutamate. ATP + UDP-N-acetylmuramoyl-L-alanine + D-Glutamate <=> ADP + Orthophosphate + UDP-N-acetylmuramoyl-L-alanyl-D-glutamate (R02783, EC 6.3.2.9). Catalysed by UDP-N-acetylmuramoylalanine--D-glutamate ligase: murD (STRCI_002294).
  UDP-N-acetylmuramoyl-L-alanyl-gamma-D-glutamyl-L-lysine <=> UDPMurNAc(oyl-L-Ala-D-gamma-Glu-L-Lys-D-Ala-D-Ala). ATP + UDP-N-acetylmuramoyl-L-alanyl-gamma-D-glutamyl-L-lysine + D-Alanyl-D-alanine <=> ADP + Orthophosphate + UDPMurNAc(oyl-L-Ala-D-gamma-Glu-L-Lys-D-Ala-D-Ala) (R04573, EC 6.3.2.10). Catalysed by UDP-N-acetylmuramoyl-tripeptide--D-alanyl-D-alanine ligase: murF.
  UDPMurNAc(oyl-L-Ala-D-gamma-Glu-L-Lys-D-Ala-D-Ala) <=> MurAc(oyl-L-Ala-D-gamma-Glu-L-Lys-D-Ala-D-Ala)-diphospho-undecaprenol. UDPMurNAc(oyl-L-Ala-D-gamma-Glu-L-Lys-D-Ala-D-Ala) + di-trans,poly-cis-Undecaprenyl phosphate <=> UMP + MurAc(oyl-L-Ala-D-gamma-Glu-L-Lys-D-Ala-D-Ala)-diphospho-undecaprenol (R05629, EC 2.7.8.13). Catalysed by phospho-N-acetylmuramoyl-pentapeptide-transferase: mraY.
  MurAc(oyl-L-Ala-D-gamma-Glu-L-Lys-D-Ala-D-Ala)-diphospho-undecaprenol <=> Undecaprenyl-diphospho-N-acetylmuramoyl-(N-acetylglucosamine)-L-alanyl-gamma-D-glutamyl-L-lysyl-D-alanyl-D-alanine. MurAc(oyl-L-Ala-D-gamma-Glu-L-Lys-D-Ala-D-Ala)-diphospho-undecaprenol + UDP-N-acetyl-alpha-D-glucosamine <=> Undecaprenyl-diphospho-N-acetylmuramoyl-(N-acetylglucosamine)-L-alanyl-gamma-D-glutamyl-L-lysyl-D-alanyl-D-alanine + UDP (R05662, EC 2.4.1.227). Catalysed by UDP-N-acetylglucosamine--N-acetylmuramyl-(pentapeptide) pyrophosphoryl-undecaprenol N-acetylglucosamine transferase: murG.
  Undecaprenyl-diphospho-N-acetylmuramoyl-(N-acetylglucosamine)-L-alanyl-gamma-D-glutamyl-L-lysyl-D-alanyl-D-alanine <=> Undecaprenyl-diphospho-N-acetylmuramoyl-(N-acetylglucosamine)-L-alanyl-D-isoglutaminyl-L-lysyl-D-alanyl-D-alanine. ATP + Undecaprenyl-diphospho-N-acetylmuramoyl-(N-acetylglucosamine)-L-alanyl-gamma-D-glutamyl-L-lysyl-D-alanyl-D-alanine + Ammonia <=> ADP + Orthophosphate + Undecaprenyl-diphospho-N-acetylmuramoyl-(N-acetylglucosamine)-L-alanyl-D-isoglutaminyl-L-lysyl-D-alanyl-D-alanine (R05030, EC 6.3.5.13). Catalysed by lipid II isoglutaminyl synthase (glutamine-hydrolysing): STRCI_001137; lipid II isoglutaminyl synthase (glutamine-hydrolysing): STRCI_001136.
  XTP <=> Xanthosine 5'-phosphate. XTP + H2O <=> Xanthosine 5'-phosphate + Diphosphate (R02720, EC 3.6.1.66). Catalysed by XTP/dITP diphosphohydrolase: rdgB.
  5-Hydroxyindoleacetaldehyde <=> Serotonin. Serotonin + H2O + Oxygen <=> 5-Hydroxyindoleacetaldehyde + Ammonia + Hydrogen peroxide (R02908, EC 1.4.3.4). Catalysed by monoamine oxidase: STRCI_008081.
  Pantetheine <=> Pantetheine 4'-phosphate. ATP + Pantetheine <=> ADP + Pantetheine 4'-phosphate (R02971, EC 2.7.1.33). Catalysed by type I pantothenate kinase: coaA; type III pantothenate kinase: STRCI_004563.
  3-Mercaptolactate <=> Mercaptopyruvate. 3-Mercaptolactate + NAD+ <=> Mercaptopyruvate + NADH + H+ (R03104, EC 1.1.1.27). Catalysed by L-lactate dehydrogenase: STRCI_005826.
  UDP-N-acetylmuramoyl-L-alanine <=> UDP-N-acetylmuramate. ATP + UDP-N-acetylmuramate + L-Alanine <=> ADP + Orthophosphate + UDP-N-acetylmuramoyl-L-alanine (R03193, EC 6.3.2.8). Catalysed by UDP-N-acetylmuramate--alanine ligase: murC (STRCI_006218).
  O-Acetyl-L-homoserine <=> L-Cystathionine. O-Acetyl-L-homoserine + L-Cysteine <=> L-Cystathionine + Acetate (R03217, EC 2.5.1.48). Catalysed by cystathionine gamma-synthase: STRCI_005135.
  4-Trimethylammoniobutanal <=> 4-Trimethylammoniobutanoate. 4-Trimethylammoniobutanal + NAD+ + H2O <=> 4-Trimethylammoniobutanoate + NADH + H+ (R03283, EC 1.2.1.3). Catalysed by aldehyde dehydrogenase (NAD+): STRCI_000463, STRCI_001788, STRCI_002554, STRCI_004524, STRCI_005095, STRCI_008506.
  2-Carboxy-2,5-dihydro-5-oxofuran-2-acetate <=> 3-Carboxy-cis,cis-muconate (R03307, EC 5.5.1.2). Catalysed by 3-carboxy-cis,cis-muconate cycloisomerase: pcaB (STRCI_006808).
  3-Carboxy-cis,cis-muconate <=> 3,4-Dihydroxybenzoate. 3,4-Dihydroxybenzoate + Oxygen <=> 3-Carboxy-cis,cis-muconate (R01631, EC 1.13.11.3). Catalysed by protocatechuate 3,4-dioxygenase, alpha subunit: pcaG (STRCI_006809); protocatechuate 3,4-dioxygenase, beta subunit: pcaH (STRCI_006810).
  2-Carboxy-2,5-dihydro-5-oxofuran-2-acetate <=> 2-Oxo-2,3-dihydrofuran-5-acetate. 2-Carboxy-2,5-dihydro-5-oxofuran-2-acetate <=> 2-Oxo-2,3-dihydrofuran-5-acetate + CO2 (R03470, EC 4.1.1.44). Catalysed by 4-carboxymuconolactone decarboxylase: STRCI_004064, STRCI_006973; 3-oxoadipate enol-lactonase / 4-carboxymuconolactone decarboxylase: pcaC, pcaD.
  2',3'-Cyclic AMP <=> 3'-AMP. 2',3'-Cyclic AMP + H2O <=> 3'-AMP (R03537, EC 3.1.4.16). Catalysed by 2',3'-cyclic-nucleotide 2'-phosphodiesterase / 3'-nucleotidase: STRCI_002200.
  3'-AMP <=> Adenosine. 3'-AMP + H2O <=> Adenosine + Orthophosphate (R01562, EC 3.1.3.6). Catalysed by 2',3'-cyclic-nucleotide 2'-phosphodiesterase / 3'-nucleotidase: STRCI_002200.
  2',3'-Cyclic UMP <=> 3'-UMP. 2',3'-Cyclic UMP + H2O <=> 3'-UMP (R03538, EC 3.1.4.16). Catalysed by 2',3'-cyclic-nucleotide 2'-phosphodiesterase / 3'-nucleotidase: STRCI_002200.
  3'-UMP <=> Uridine. 3'-UMP + H2O <=> Uridine + Orthophosphate (R01877, EC 3.1.3.6). Catalysed by 2',3'-cyclic-nucleotide 2'-phosphodiesterase / 3'-nucleotidase: STRCI_002200.
  Carbamate <=> Carbamoyl phosphate. ATP + Carbamate <=> ADP + Carbamoyl phosphate (R01395, EC 6.3.5.5). Catalysed by carbamoyl-phosphate synthase large subunit: carB; carbamoyl-phosphate synthase small subunit: carA.
  D-Allose 6-phosphate <=> D-Allulose 6-phosphate (R09030, EC 5.3.1.6). Catalysed by ribose 5-phosphate isomerase B: STRCI_000919, STRCI_002917.
  L-Selenocysteine <=> L-Alanine + Hydrogen selenide. L-Selenocysteine + Reduced acceptor <=> Hydrogen selenide + L-Alanine + Acceptor (R03599, EC 4.4.1.16). Catalysed by cysteine desulfurase / selenocysteine lyase: STRCI_002074.
  5,6-Dihydroxyindole <=> Indole-5,6-quinone. 2 5,6-Dihydroxyindole + Oxygen <=> 2 Indole-5,6-quinone + 2 H2O (R04884, EC 1.14.18.1). Catalysed by tyrosinase: STRCI_000415, STRCI_000925, STRCI_003044.
  2-Dehydro-3-deoxy-L-fuconate <=> L-Fuconate. L-Fuconate <=> 2-Dehydro-3-deoxy-L-fuconate + H2O (R03688, EC 4.2.1.68). Catalysed by L-fuconate dehydratase: STRCI_007074.
  Aminoacetone <=> Methylglyoxal. Aminoacetone + H2O + Oxygen <=> Methylglyoxal + Ammonia + Hydrogen peroxide (R02529, EC 1.4.3.21, 1.4.3.4). Catalysed by monoamine oxidase: STRCI_008081; primary-amine oxidase: STRCI_006327.
  Phylloquinone <=> Phylloquinol. Phylloquinone + NADH + H+ <=> Phylloquinol + NAD+ (R03816, EC 1.6.5.2). Catalysed by NAD(P)H dehydrogenase (quinone): STRCI_000145; NAD(P)H dehydrogenase (quinone): wrbA; NAD(P)H dehydrogenase (quinone): STRCI_002741, STRCI_004782, STRCI_007446.
  Glutaminyl-tRNA <=> L-Glutamyl-tRNA(Gln). Glutaminyl-tRNA + L-Glutamate + Orthophosphate + ADP <=> L-Glutamyl-tRNA(Gln) + L-Glutamine + ATP + H2O (R03905, EC 6.3.5.7). Catalysed by aspartyl-tRNA(Asn)/glutamyl-tRNA(Gln) amidotransferase subunit A: STRCI_003007, STRCI_003188, gatA (STRCI_005668); aspartyl-tRNA(Asn)/glutamyl-tRNA(Gln) amidotransferase subunit B: gatB (STRCI_005670); aspartyl-tRNA(Asn)/glutamyl-tRNA(Gln) amidotransferase subunit C: gatC (STRCI_005667).
  2',3'-Cyclic CMP <=> 3'-CMP. 2',3'-Cyclic CMP + H2O <=> 3'-CMP (R03929, EC 3.1.4.16). Catalysed by 2',3'-cyclic-nucleotide 2'-phosphodiesterase / 3'-nucleotidase: STRCI_002200.
  3'-CMP <=> Cytidine. 3'-CMP + H2O <=> Cytidine + Orthophosphate (R02370, EC 3.1.3.6). Catalysed by 2',3'-cyclic-nucleotide 2'-phosphodiesterase / 3'-nucleotidase: STRCI_002200.
  3-Hydroxyisovaleryl-CoA <=> 3-Methylcrotonyl-CoA. 3-Hydroxyisovaleryl-CoA <=> 3-Methylcrotonyl-CoA + H2O (R04137, EC 4.2.1.17). Catalysed by enoyl-CoA hydratase: STRCI_005623, STRCI_007919; 3-hydroxyacyl-CoA dehydrogenase / enoyl-CoA hydratase / 3-hydroxybutyryl-CoA epimerase: STRCI_000060, STRCI_006845.
  Globoside <=> alpha-D-Galactosyl-(1->4)-beta-D-galactosyl-(1->4)-beta-D-glucosyl-(1<->1)-ceramide. alpha-D-Galactosyl-(1->4)-beta-D-galactosyl-(1->4)-beta-D-glucosyl-(1<->1)-ceramide + N-Acetyl-D-galactosamine <=> Globoside + H2O (R04184, EC 3.2.1.52). Catalysed by hexosaminidase: STRCI_003294, STRCI_005029, STRCI_007884.
  alpha-D-Galactosyl-(1->4)-beta-D-galactosyl-(1->4)-beta-D-glucosyl-(1<->1)-ceramide <=> Lactosylceramide. alpha-D-Galactosyl-(1->4)-beta-D-galactosyl-(1->4)-beta-D-glucosyl-(1<->1)-ceramide + H2O <=> D-Galactose + Lactosylceramide (R03618, EC 3.2.1.22). Catalysed by alpha-galactosidase: STRCI_000799.
  (2S,3S)-3-Hydroxy-2-methylbutanoyl-CoA <=> 2-Methylacetoacetyl-CoA. (2S,3S)-3-Hydroxy-2-methylbutanoyl-CoA + NAD+ <=> 2-Methylacetoacetyl-CoA + NADH + H+ (R04203, EC 1.1.1.35). Catalysed by 3-hydroxyacyl-CoA dehydrogenase / enoyl-CoA hydratase / 3-hydroxybutyryl-CoA epimerase: STRCI_000060, STRCI_006845.
  (2S,3S)-3-Hydroxy-2-methylbutanoyl-CoA <=> 2-Methylbut-2-enoyl-CoA. (2S,3S)-3-Hydroxy-2-methylbutanoyl-CoA <=> 2-Methylbut-2-enoyl-CoA + H2O (R04204, EC 4.2.1.17). Catalysed by enoyl-CoA hydratase: STRCI_005623, STRCI_007919; 3-hydroxyacyl-CoA dehydrogenase / enoyl-CoA hydratase / 3-hydroxybutyryl-CoA epimerase: STRCI_000060, STRCI_006845.
  2-Methylbut-2-enoyl-CoA <=> (S)-2-Methylbutanoyl-CoA. (S)-2-Methylbutanoyl-CoA + Acceptor <=> 2-Methylbut-2-enoyl-CoA + Reduced acceptor (R03172, EC 1.3.8.5, 1.3.8.7). Catalysed by acyl-CoA dehydrogenase: STRCI_001770, STRCI_006150, STRCI_007859, STRCI_008070, STRCI_008071, STRCI_008221; short-chain 2-methylacyl-CoA dehydrogenase: STRCI_003139.
  (1E)-4-Oxobut-1-ene-1,2,4-tricarboxylate <=> (1E,3E)-4-Hydroxybuta-1,3-diene-1,2,4-tricarboxylate (R07839, EC 5.3.2.8). Catalysed by 4-oxalomesaconate tautomerase: STRCI_006969.
  4-Hydroxyphenylethanol <=> 4-Hydroxyphenylacetaldehyde. 4-Hydroxyphenylethanol + NAD+ <=> 4-Hydroxyphenylacetaldehyde + NADH + H+ (R04304, EC 1.1.1.90). Catalysed by aryl-alcohol dehydrogenase: STRCI_007868.
  O-1-Alk-1-enyl-2-acyl-sn-glycero-3-phosphoethanolamine <=> 1-Alkenyl-2-acylglycerol. O-1-Alk-1-enyl-2-acyl-sn-glycero-3-phosphoethanolamine + H2O <=> 1-Alkenyl-2-acylglycerol + Ethanolamine phosphate (R07381, EC 3.1.4.3). Catalysed by phospholipase C: STRCI_004336, STRCI_006801.
  4-Carboxy-4-hydroxy-2-oxoadipate <=> (1E)-4-Oxobut-1-ene-1,2,4-tricarboxylate. 4-Carboxy-4-hydroxy-2-oxoadipate <=> (1E)-4-Oxobut-1-ene-1,2,4-tricarboxylate + H2O (R04478, EC 4.2.1.83). Catalysed by 4-oxalomesaconate hydratase: STRCI_006967.
  N-Acetyl-D-galactosaminyl-(N-acetylneuraminyl)-D-galactosyl-D-glucosylceramide <=> GM3. N-Acetyl-D-galactosaminyl-(N-acetylneuraminyl)-D-galactosyl-D-glucosylceramide + H2O <=> GM3 + N-Acetyl-D-galactosamine (R04586, EC 3.2.1.52). Catalysed by hexosaminidase: STRCI_003294, STRCI_005029, STRCI_007884.
  GM3 <=> Lactosylceramide. Lactosylceramide + N-Acetylneuraminate <=> GM3 + H2O (R03491, EC 3.2.1.18). Catalysed by sialidase-1: STRCI_002485, STRCI_002804.
  3-(3-Hydroxyphenyl)propanoic acid <=> 3-(2,3-Dihydroxyphenyl)propanoate. 3-(3-Hydroxyphenyl)propanoic acid + Oxygen + NADH + H+ <=> 3-(2,3-Dihydroxyphenyl)propanoate + H2O + NAD+ (R06786, EC 1.14.13.127). Catalysed by 3-(3-hydroxy-phenyl)propionate hydroxylase: STRCI_000455, STRCI_005962, STRCI_007109.
  Phenylpropanoate <=> cis-3-(Carboxy-ethyl)-3,5-cyclo-hexadiene-1,2-diol. Phenylpropanoate + Oxygen + NADH + H+ <=> cis-3-(Carboxy-ethyl)-3,5-cyclo-hexadiene-1,2-diol + NAD+ (R06782, EC 1.14.12.19). Catalysed by 3-phenylpropionate/trans-cinnamate dioxygenase ferredoxin reductase component: STRCI_002317, STRCI_002731; 3-phenylpropionate/trans-cinnamate dioxygenase ferredoxin component: STRCI_001441, STRCI_002076.
  5-Hydroxyindoleacetaldehyde <=> 5-Hydroxyindoleacetate. 5-Hydroxyindoleacetaldehyde + NAD+ + H2O <=> 5-Hydroxyindoleacetate + H+ + NADH (R04903, EC 1.2.1.3). Catalysed by aldehyde dehydrogenase (NAD+): STRCI_000463, STRCI_001788, STRCI_002554, STRCI_004524, STRCI_005095, STRCI_008506.
  5-Hydroxykynurenamine <=> 4,6-Dihydroxyquinoline. 5-Hydroxykynurenamine + H2O + Oxygen <=> 4,6-Dihydroxyquinoline + Ammonia + Hydrogen peroxide + H2O (R04908, EC 1.4.3.4). Catalysed by monoamine oxidase: STRCI_008081.
  Se-Methyl-L-selenocysteine <=> Methaneselenol. Se-Methyl-L-selenocysteine + H2O <=> Pyruvate + Ammonia + Methaneselenol (R09366, EC 4.4.1.1). Catalysed by cystathionine gamma-lyase: STRCI_004117, STRCI_008557.
  L-Selenocysteine <=> L-Selenocystathionine. O-Phosphorylhomoserine + L-Selenocysteine <=> L-Selenocystathionine + Orthophosphate (R04944, EC 2.5.1.48). Catalysed by cystathionine gamma-synthase: STRCI_005135.
  L-Selenocystathionine <=> Selenohomocysteine. L-Selenocystathionine + H2O <=> Selenohomocysteine + Ammonia + Pyruvate (R04941, EC 4.4.1.13). Catalysed by cysteine-S-conjugate beta-lyase: STRCI_007282.
  Selenohomocysteine <=> L-Selenomethionine. Selenohomocysteine + 5-Methyltetrahydropteroyltri-L-glutamate <=> L-Selenomethionine + Tetrahydropteroyltri-L-glutamate (R09365, EC 2.1.1.13, 2.1.1.14). Catalysed by 5-methyltetrahydrofolate--homocysteine methyltransferase: metH; 5-methyltetrahydropteroyltriglutamate--homocysteine methyltransferase: metE.
  L-Selenomethionine <=> Methaneselenol. L-Selenomethionine + H2O <=> Methaneselenol + Ammonia + 2-Oxobutanoate (R04770, EC 4.4.1.1, 4.4.1.11). Catalysed by cystathionine gamma-lyase: STRCI_004117, STRCI_008557; methionine-gamma-lyase: STRCI_001201.
  L-Selenomethionine <=> Selenomethionyl-tRNA(Met). ATP + L-Selenomethionine + tRNA(Met) <=> AMP + Diphosphate + Selenomethionyl-tRNA(Met) (R04773, EC 6.1.1.10). Catalysed by methionyl-tRNA synthetase: metG (STRCI_004275).
  L-Selenocysteine <=> L-Selenocystathionine. O-Succinyl-L-homoserine + L-Selenocysteine <=> L-Selenocystathionine + Succinate (R04946, EC 2.5.1.48). Catalysed by cystathionine gamma-synthase: STRCI_005135.
  GA2 <=> Lactosylceramide. GA2 + H2O <=> Lactosylceramide + N-Acetyl-D-galactosamine (R03492, EC 3.2.1.52). Catalysed by hexosaminidase: STRCI_003294, STRCI_005029, STRCI_007884.
  2',3'-Cyclic GMP <=> Guanosine 3'-phosphate. 2',3'-Cyclic GMP + H2O <=> Guanosine 3'-phosphate (R05135, EC 3.1.4.16). Catalysed by 2',3'-cyclic-nucleotide 2'-phosphodiesterase / 3'-nucleotidase: STRCI_002200.
  Guanosine 3'-phosphate <=> Guanosine. Guanosine 3'-phosphate + H2O <=> Guanosine + Orthophosphate (R02148, EC 3.1.3.6). Catalysed by 2',3'-cyclic-nucleotide 2'-phosphodiesterase / 3'-nucleotidase: STRCI_002200.
  trans-3-Chloroacrylic acid <=> trans-3-Chloroallyl aldehyde. trans-3-Chloroallyl aldehyde + H2O <=> trans-3-Chloroacrylic acid + 2 H+ (R05237, EC 1.2.1.3). Catalysed by aldehyde dehydrogenase (NAD+): STRCI_000463, STRCI_001788, STRCI_002554, STRCI_004524, STRCI_005095, STRCI_008506.
  trans-3-Chloroallyl aldehyde <=> trans-3-Chloro-2-propene-1-ol. trans-3-Chloro-2-propene-1-ol + NAD+ <=> trans-3-Chloroallyl aldehyde + NADH + H+ (R05233, EC 1.1.1.1). Catalysed by alcohol dehydrogenase: STRCI_007691; S-(hydroxymethyl)glutathione dehydrogenase / alcohol dehydrogenase: STRCI_001787, STRCI_002532; acetaldehyde dehydrogenase / alcohol dehydrogenase: adhE; alcohol dehydrogenase, propanol-preferring: STRCI_000418, STRCI_000542.
  cis-3-Chloroacrylic acid <=> cis-3-Chloroallyl aldehyde. cis-3-Chloroallyl aldehyde + H2O <=> cis-3-Chloroacrylic acid + 2 H+ (R05238, EC 1.2.1.3). Catalysed by aldehyde dehydrogenase (NAD+): STRCI_000463, STRCI_001788, STRCI_002554, STRCI_004524, STRCI_005095, STRCI_008506.
  cis-3-Chloroallyl aldehyde <=> cis-3-Chloro-2-propene-1-ol. cis-3-Chloro-2-propene-1-ol + NAD+ <=> cis-3-Chloroallyl aldehyde + NADH + H+ (R05234, EC 1.1.1.1). Catalysed by alcohol dehydrogenase: STRCI_007691; S-(hydroxymethyl)glutathione dehydrogenase / alcohol dehydrogenase: STRCI_001787, STRCI_002532; acetaldehyde dehydrogenase / alcohol dehydrogenase: adhE; alcohol dehydrogenase, propanol-preferring: STRCI_000418, STRCI_000542.
  Chloroacetic acid <=> Chloroacetaldehyde. Chloroacetaldehyde + NAD+ + H2O <=> Chloroacetic acid + NADH + H+ (R05286, EC 1.2.1.3). Catalysed by aldehyde dehydrogenase (NAD+): STRCI_000463, STRCI_001788, STRCI_002554, STRCI_004524, STRCI_005095, STRCI_008506.
  Chloroacetic acid <=> Glycolate. Chloroacetic acid + H2O <=> Glycolate + Hydrochloric acid (R05287, EC 3.8.1.3). Catalysed by haloacetate dehalogenase: STRCI_008325.
  Adipate semialdehyde <=> Adipate. Adipate semialdehyde + NADP+ + H2O <=> Adipate + NADPH + H+ (R05099, EC 1.2.1.4). Catalysed by NADP-dependent aldehyde dehydrogenase: STRCI_002007.
  2-Chloromaleylacetate <=> 2-Maleylacetate. 2-Chloromaleylacetate + NADH <=> 2-Maleylacetate + NAD+ + Cl- (R05355, EC 1.3.1.32). Catalysed by maleylacetate reductase: STRCI_006965.
  cis-2-Chloro-4-carboxymethylenebut-2-en-1,4-olide <=> 2-Chloromaleylacetate. cis-2-Chloro-4-carboxymethylenebut-2-en-1,4-olide + H2O <=> 2-Chloromaleylacetate (R05511, EC 3.1.1.45). Catalysed by carboxymethylenebutenolidase: STRCI_004065, STRCI_007620.
  Cobalt-precorrin 3 <=> Cobalt-precorrin 4. Cobalt-precorrin 3 + S-Adenosyl-L-methionine <=> Cobalt-precorrin 4 + S-Adenosyl-L-homocysteine (R05809, EC 2.1.1.131). Catalysed by cobalt-precorrin 5A hydrolase / cobalt-factor III methyltransferase / precorrin-3B C17-methyltransferase: cobJ.
  L-Allothreonine <=> Glycine. L-Allothreonine <=> Glycine + Acetaldehyde (R06171, EC 4.1.2.48). Catalysed by threonine aldolase: STRCI_000855, STRCI_002999.
  (R,R)-Tartaric acid <=> 2-Hydroxy-3-oxosuccinate. (R,R)-Tartaric acid + NAD+ <=> 2-Hydroxy-3-oxosuccinate + NADH + H+ (R06180, EC 1.1.1.93). Catalysed by tartrate dehydrogenase/decarboxylase / D-malate dehydrogenase: STRCI_008485.
  4-Fluoromuconolactone <=> 2-Maleylacetate. 4-Fluoromuconolactone + H2O <=> 2-Maleylacetate + Hydrofluoric acid (R08121, EC 3.1.1.45). Catalysed by carboxymethylenebutenolidase: STRCI_004065, STRCI_007620.
  7,9,12-Decaketide intermediate 4 <=> 7,9,12-Decaketide intermediate 5. 7,9,12-Decaketide intermediate 4 + NADPH + H+ <=> 7,9,12-Decaketide intermediate 5 + NADP+ (R09264, EC 1.1.1.-). Catalysed by ketoreductase: STRCI_006076.
  1D-chiro-Inositol <=> 1-Keto-D-chiro-inositol. 1D-chiro-Inositol + NAD+ <=> 1-Keto-D-chiro-inositol + NADH + H+ (R09951, EC 1.1.1.369). Catalysed by myo-inositol 2-dehydrogenase / D-chiro-inositol 1-dehydrogenase: STRCI_006516, STRCI_006955, STRCI_006957.
  Linamarin <=> Acetone cyanohydrin. Linamarin + H2O <=> Acetone cyanohydrin + beta-D-Glucose (R10040, EC 3.2.1.21). Catalysed by beta-glucosidase: STRCI_001228, STRCI_002638, STRCI_005711, STRCI_005882, STRCI_007834; beta-glucosidase: STRCI_000281, STRCI_002812, STRCI_003166, STRCI_007652.
  Propan-2-ol <=> Acetone. Propan-2-ol + NAD+ <=> Acetone + NADH + H+ (R10703, EC 1.1.1.-). Catalysed by NAD+-dependent secondary alcohol dehydrogenase Adh1: STRCI_008419.
  L-Allothreonine <=> L-2-Amino-3-oxobutanoic acid. L-Allothreonine + NADP+ <=> L-2-Amino-3-oxobutanoic acid + NADPH + H+ (R10851, EC 1.1.1.381). Catalysed by 3-hydroxy acid dehydrogenase / malonic semialdehyde reductase: STRCI_003023.
  (S)-2-Aminobutanoate <=> 2-Oxobutanoate. (S)-2-Aminobutanoate + 2-Oxoglutarate <=> 2-Oxobutanoate + L-Glutamate (R10991, EC 2.6.1.42). Catalysed by branched-chain amino acid aminotransferase: STRCI_001602, STRCI_001886, STRCI_005702.
  (S)-2-Aminobutanoate <=> gamma-L-Glutamyl-L-2-aminobutyrate. ATP + L-Glutamate + (S)-2-Aminobutanoate <=> ADP + Orthophosphate + gamma-L-Glutamyl-L-2-aminobutyrate (R10993, EC 6.3.2.2). Catalysed by glutamate---cysteine ligase: egtA.
  Bilirubin <=> Biliverdin. Bilirubin + Oxidised coenzyme F420-(gamma-Glu)n <=> Biliverdin + Reduced coenzyme F420-(gamma-Glu)n (R12481, EC 1.3.98.-). Catalysed by F420H(2)-dependent biliverdin reductase: STRCI_004374.
  Daidzin <=> Daidzein. Daidzin + H2O <=> Daidzein + beta-D-Glucose (R13051, EC 3.2.1.21). Catalysed by beta-glucosidase: STRCI_001228, STRCI_002638, STRCI_005711, STRCI_005882, STRCI_007834; beta-glucosidase: STRCI_000281, STRCI_002812, STRCI_003166, STRCI_007652.
  Acyl-[acyl-carrier protein] + Malonyl-[acyl-carrier protein] <=> 3-Oxoacyl-[acyl-carrier protein] + CO2 + Acyl-carrier protein (R02768, EC 2.3.1.179). Catalysed by 3-oxoacyl-[acyl-carrier-protein] synthase II: STRCI_000033, STRCI_000640, fabF, STRCI_004201.

Other genes on the map:
  STRCI_003500: fatty acid desaturase [K00507; EC 1.14.19.1]
  STRCI_001090: nuclear transport factor 2 family protein [K01822; EC 5.3.3.1]
  STRCI_001091: nuclear transport factor 2 family protein [K01822; EC 5.3.3.1]
  atpB (STRCI_005527): F0F1 ATP synthase subunit A [K02108]
  STRCI_005529: F0F1 ATP synthase subunit B [K02109]
  STRCI_005528: F0F1 ATP synthase subunit C [K02110]
  atpA (STRCI_005531): F0F1 ATP synthase subunit alpha [K02111; EC 7.1.2.2, 7.2.2.1]
  atpD (STRCI_005533): F0F1 ATP synthase subunit beta [K02112; EC 7.1.2.2, 7.2.2.1]
  STRCI_005530: F0F1 ATP synthase subunit delta [K02113]
  STRCI_005534: F0F1 ATP synthase subunit epsilon [K02114]
  STRCI_005532: F0F1 ATP synthase subunit gamma [K02115]
  ctaD (STRCI_001846): cytochrome c oxidase subunit I [K02274; EC 7.1.1.9]
  ctaD (STRCI_002369): cytochrome c oxidase subunit I [K02274; EC 7.1.1.9]
  ctaD (STRCI_007151): cytochrome c oxidase subunit I [K02274; EC 7.1.1.9]
  ctaD (STRCI_007440): cytochrome c oxidase subunit I [K02274; EC 7.1.1.9]
  coxB (STRCI_002370): cytochrome c oxidase subunit II [K02275; EC 7.1.1.9]
  STRCI_002365: heme-copper oxidase subunit III [K02276; EC 7.1.1.9]
  nagB (STRCI_005430): glucosamine-6-phosphate deaminase [K02564; EC 3.5.99.6]
  STRCI_002298: penicillin-binding transpeptidase domain-containing protein [K03587; EC 3.4.16.4]
  STRCI_000371: NAD(P)/FAD-dependent oxidoreductase [K03885; EC 1.6.5.9]
  STRCI_000920: FAD-dependent oxidoreductase [K03885; EC 1.6.5.9]
  STRCI_001020: FAD-dependent oxidoreductase [K03885; EC 1.6.5.9]
  STRCI_003453: NAD(P)/FAD-dependent oxidoreductase [K03885; EC 1.6.5.9]
  STRCI_003917: NAD(P)/FAD-dependent oxidoreductase [K03885; EC 1.6.5.9]
  STRCI_004984: FAD-dependent oxidoreductase [K03885; EC 1.6.5.9]
  STRCI_007784: FAD-dependent oxidoreductase [K03885; EC 1.6.5.9]
  STRCI_002364: c-type cytochrome [K03889; EC 7.1.1.8]
  STRCI_002363: Rieske (2Fe-2S) protein [K03890; EC 7.1.1.8]
  STRCI_002222: cytochrome bc complex cytochrome b subunit [K03891; EC 7.1.1.8]
  STRCI_002362: cytochrome bc complex cytochrome b subunit [K03891; EC 7.1.1.8]
  STRCI_007394: cytochrome b N-terminal domain-containing protein [K03891; EC 7.1.1.8]
  STRCI_002012: penicillin-binding transpeptidase domain-containing protein [K05364]
  STRCI_004192: penicillin-binding transpeptidase domain-containing protein [K05364]
  STRCI_005497: penicillin-binding transpeptidase domain-containing protein [K05364]
  STRCI_005239: penicillin-binding protein [K05366; EC 2.4.99.28, 3.4.16.4]
  mrdA (STRCI_002895): penicillin-binding protein 2 [K05515; EC 3.4.16.4]
  STRCI_000608: D-alanyl-D-alanine carboxypeptidase [K07258; EC 3.4.16.4]
  STRCI_003610: D-alanyl-D-alanine carboxypeptidase [K07258; EC 3.4.16.4]
  STRCI_004253: serine hydrolase [K07258; EC 3.4.16.4]
  STRCI_004254: serine hydrolase [K07258; EC 3.4.16.4]
  STRCI_005011: D-alanyl-D-alanine carboxypeptidase [K07258; EC 3.4.16.4]
  dacB (STRCI_004537): D-alanyl-D-alanine carboxypeptidase/D-alanyl-D-alanine-endopeptidase [K07259; EC 3.4.16.4, 3.4.21.-]
  STRCI_007800: M15 family metallopeptidase [K07260; EC 3.4.17.14]
  STRCI_000971: lysine N(6)-hydroxylase/L-ornithine N(5)-oxygenase family protein [K10531; EC 1.14.13.195, 1.14.13.196]
  STRCI_006667: glycosyltransferase family 39 protein [K14340; EC 2.4.1.-]
  STRCI_000544: DoxX family protein [K16937; EC 1.8.5.2]
  STRCI_003658: DoxX family protein [K16937; EC 1.8.5.2]
  STRCI_004942: DoxX family protein [K16937; EC 1.8.5.2]
  STRCI_008010: TauD/TfdA family dioxygenase [K20157; EC 1.14.11.40]
  STRCI_006115: flavin reductase family protein [K21297; EC 1.5.1.36]
  STRCI_008375: acyl-CoA desaturase [K22769; EC 1.14.19.-]
  STRCI_008374: ferredoxin reductase [K22770]
  STRCI_002368: cytochrome c oxidase subunit 4 [K27109; EC 7.1.1.9]

Modules complete in this genome:
  Valine/isoleucine biosynthesis, pyruvate => valine / 2-oxobutanoate => isoleucine (M00019)
  Serine biosynthesis, glycerate-3P => serine (M00020)
  Cysteine biosynthesis, serine => cysteine (M00021)
  Tryptophan biosynthesis, chorismate => tryptophan (M00023)
  GABA (gamma-Aminobutyrate) shunt (M00027)
  C10-C20 isoprenoid biosynthesis, bacteria (M00364)
  C10-C20 isoprenoid biosynthesis, archaea (M00365)
  Histidine biosynthesis, PRPP => histidine (M00026)
  Ornithine biosynthesis, glutamate => ornithine (M00028)
  De novo purine biosynthesis, PRPP + glutamine => IMP (M00048)
  Adenine ribonucleotide biosynthesis, IMP => ADP,ATP (M00049)
  Guanine ribonucleotide biosynthesis, IMP => GDP,GTP (M00050)
  Pyrimidine ribonucleotide biosynthesis, UMP => UDP/UTP,CDP/CTP (M00052)
  Polyamine biosynthesis, arginine => ornithine => putrescine (M00134)
  Ectoine biosynthesis, aspartate => ectoine (M00033)
  Deoxyribonucleotide biosynthesis, ADP/GDP/CDP/UDP => dATP/dGTP/dCTP/dUTP (M00053)
  beta-Oxidation, acyl-CoA synthesis (M00086)
  GABA biosynthesis, eukaryotes, putrescine => GABA (M00135)
  Cysteine biosynthesis, homocysteine + serine => cysteine (M00338)
  NADH:quinone oxidoreductase, prokaryotes (M00144)
  Succinate dehydrogenase, prokaryotes (M00149)
  Citrate cycle, first carbon oxidation, oxaloacetate => 2-oxoglutarate (M00010)
  Citrate cycle, second carbon oxidation, 2-oxoglutarate => oxaloacetate (M00011)
  Glyoxylate cycle (M00012)
  Glycolysis, core module involving three-carbon compounds (M00002)
  Gluconeogenesis, oxaloacetate => fructose-6P (M00003)
  Pentose phosphate pathway (Pentose phosphate cycle) (M00004)
  PRPP biosynthesis, ribose-5P => PRPP (M00005)
  Pentose phosphate pathway, oxidative phase, glucose-6P => ribulose-5P (M00006)
  Glycolysis (Embden-Meyerhof pathway), glucose => pyruvate (M00001)
  NAD biosynthesis, aspartate => quinolinate => NAD (M00115)
  Pantothenate biosynthesis, valine/L-aspartate => pantothenate (M00119)
  Pentose phosphate pathway, non-oxidative phase, fructose-6P => ribose-5P (M00007)
  Citrate cycle (TCA cycle, Krebs cycle) (M00009)
  Proline biosynthesis, glutamate => proline (M00015)
  Lysine biosynthesis, succinyl-DAP pathway, aspartate => lysine (M00016)
  Threonine biosynthesis, aspartate => homoserine => threonine (M00018)
  Coenzyme A biosynthesis, pantothenate => CoA (M00120)
  Cobalamin biosynthesis, cobyrinate a,c-diamide => cobalamin (M00122)
  Biotin biosynthesis, pimeloyl-ACP/CoA => biotin (M00123)
  C5 isoprenoid biosynthesis, non-mevalonate pathway (M00096)
  Assimilatory sulfate reduction, sulfate => H2S (M00176)
  Type II polyketide backbone biosynthesis, acyl-CoA + malonyl-CoA => polyketide (M00778)
  Cytochrome bc1 complex respiratory unit (M00151)
  Cytochrome c oxidase, prokaryotes (M00155)
  UDP-Glc biosynthesis, Glc => UDP-Glc (M00549)
  Betaine biosynthesis, choline => betaine (M00555)
  Glycine cleavage system (M00621)
  Galactose degradation, Leloir pathway, galactose => alpha-D-glucose-1P (M00632)
  UDP-Gal biosynthesis, Gal => UDP-Gal (M00554)
  Dissimilatory nitrate reduction, nitrate => ammonia (M00530)
  Isoleucine biosynthesis, threonine => 2-oxobutanoate => isoleucine (M00570)
  F-type ATPase, prokaryotes and chloroplasts (M00157)
  Phosphate acetyltransferase-acetate kinase pathway, acetyl-CoA => acetate (M00579)
  Leucine biosynthesis, 2-oxoisovalerate => 2-oxoisocaproate (M00432)
  CAM (Crassulacean acid metabolism), dark (M00168)
  Pyruvate oxidation, pyruvate => acetyl-CoA (M00307)
  beta-Oxidation (M00087)
  Phosphatidylethanolamine (PE) biosynthesis, PA => PS => PE (M00093)
  Roseoflavin biosynthesis, FMN => roseoflavin (M00890)
  Arginine biosynthesis, ornithine => arginine (M00844)
  Siroheme biosynthesis, glutamyl-tRNA => siroheme (M00846)
  dTDP-L-Rha biosynthesis, Glc-1P => dTDP-L-Rha (M00793)
  Lipoic acid biosynthesis, plants and bacteria, octanoyl-ACP => dihydrolipoyl-E2/H (M00881)
  Pyrimidine deoxyribonucleotide biosynthesis, UDP => dTTP (M00938)
  Proline degradation, proline => glutamate (M00970)
  Proline metabolism (M00972)
  Heme biosynthesis, bacteria, glutamyl-tRNA => coproporphyrin III => heme (M00926)
  UDP-GlcNAc biosynthesis, prokaryotes, Fru-6P => UDP-GlcNAc (M00909)
  Pyridoxal phosphate biosynthesis, R5P + glyceraldehyde-3P + glutamine => pyridoxal-P (M00916)
  Menaquinone biosynthesis, futalosine pathway (M00930)
  UDP-MurNAc biosynthesis, Fru-6P => UDP-MurNAc (M00995)
  Ornithine-ammonia cycle (M00978)
  GDP-Man biosynthesis, Fru-6P => GDP-Man (M01000)
